Cardiolipin Biosynthesis CL(8:0/15:0/18:2(9Z,11Z)/a-21:0) (SMP0310876)

Organism: Mus musculus
Category: Metabolite Pathway / Metabolic

Summary
Cardiolipin (CL) is an important component of the inner mitochondrial membrane where it constitutes about 20% of the total lipid composition. It is essential for the optimal function of numerous enzymes that are involved in mitochondrial energy metabolism (Wikipedia). Cardiolipin biosynthesis occurs mainly in the mitochondria, but there also exists an alternative synthesis route for CDP-diacylglycerol that takes place in the endoplasmic reticulum. This second route may supplement this pathway. All membrane-localized enzymes are coloured dark green in the image. First, dihydroxyacetone phosphate (or glycerone phosphate) from glycolysis is used by the cytosolic enzyme glycerol-3-phosphate dehydrogenase [NAD(+)] to synthesize sn-glycerol 3-phosphate. Second, the mitochondrial outer membrane enzyme glycerol-3-phosphate acyltransferase esterifies an acyl-group to the sn-1 position of sn-glycerol 3-phosphate to form 1-acyl-sn-glycerol 3-phosphate (lysophosphatidic acid or LPA). Third, the enzyme 1-acyl-sn-glycerol-3-phosphate acyltransferase converts LPA into phosphatidic acid (PA or 1,2-diacyl-sn-glycerol 3-phosphate) by esterifying an acyl-group to the sn-2 position of the glycerol backbone. PA is then transferred to the inner mitochondrial membrane to continue cardiolipin synthesis. Fourth, magnesium-dependent phosphatidate cytidylyltransferase catalyzes the conversion of PA into CDP-diacylglycerol. Fifth, CDP-diacylglycerol--glycerol-3-phosphate 3-phosphatidyltransferase synthesizes phosphatidylglycerophosphate (PGP). Sixth, phosphatidylglycerophosphatase and protein-tyrosine phosphatase dephosphorylates PGP to form phosphatidylglycerol (PG). Last, cardiolipin synthase catalyzes the synthesis of cardiolipin by transferring a phosphatidyl group from a second CDP-diacylglycerol to PG. It requires a divalent metal cation cofactor.

Reactions among these elements
1. Dihydroxyacetone phosphate + NADH => Glycerol 3-phosphate + NAD; enzyme: Glycerol-3-phosphate dehydrogenase [NAD(+)], cytoplasmic (Gpd1)
2. Octanoyl-CoA + Glycerol 3-phosphate => Coenzyme A + LysoPA(8:0/0:0); enzyme: Glycerol-3-phosphate acyltransferase (Gpam)
3. LysoPA(8:0/0:0) + Pentadecanoyl-CoA => Coenzyme A + PA(8:0/15:0); enzyme: 1-Acyl-sn-glycerol-3-phosphate acyltransferase epsilon

Proteins
Glycerol-3-phosphate dehydrogenase [NAD(+)], cytoplasmic (Gpd1, P13707); Glycerol-3-phosphate dehydrogenase [NAD(+)], cytoplasmic (Gpd1, Q5DTS5); 1-Acyl-sn-glycerol-3-phosphate acyltransferase epsilon (Agpat5, Q9D1E8); 1-acyl-sn-glycerol-3-phosphate acyltransferase epsilon (Agpat5, Q8CGN6); Phosphatidate cytidylyltransferase 2 (Cds2, Q99L43); Phosphatidate cytidylyltransferase 2 (Cds2, Q6NSU1); CDP-diacylglycerol--glycerol-3-phosphate 3-phosphatidyltransferase, mitochondrial (Pgs1, Q8BHF7); CDP-diacylglycerol--glycerol-3-phosphate 3-phosphatidyltransferase, mitochondrial (Pgs1, Q8R4R7); Phosphatidylglycerophosphatase and protein-tyrosine phosphatase 1 (Ptpmt1, Q66GT5); Phosphatidylglycerophosphatase and protein-tyrosine phosphatase 1 (Ptpmt1, Q9D622); Glycerol-3-phosphate acyltransferase; Cardiolipin synthase

Genes in the diagram
Gpam, Crls1

Metabolites
CDP-DG(18:2(9Z,11Z)/a-21:0); Coenzyme A; Cytidine monophosphate; Cytidine triphosphate; Dihydroxyacetone phosphate; Glycerol 3-phosphate; Hydrogen Ion; LysoPA(8:0/0:0); NAD; NADH; Octanoyl-CoA; PA(8:0/15:0); Pentadecanoyl-CoA; PG(16:0/16:0); Phosphate; Pyrophosphate; Water

References
PMID 3027100, PMID 3755721, PMID 3015943, PMID 1721057, PMID 16682971, PMID 16141072